One subsystem of AGORA2 Acinetobacter baumannii AC30, a genome-scale metabolic model of Acinetobacter baumannii AC30, version 2.01: 8 reactions and 12 genes.

1. Adenosine phosphosulfate reductase (Menaquinol), EC 1.8.4.8
   Menaquinol 8 + Phosphoadenosine phosphosulfate => 2 H+ + Menaquinone 8 + adenosine 3,5-bismonophosphate(4-) + Sulfite  (cytosol)
   Genes: 1224747.3.1421_12.peg or 1224747.3.3231_12.peg

2. AMP,sulfite:(FAD) oxidoreductase, EC 1.8.99.2
   AMP + FAD + 2 H+ + Sulfite <=> 5-adenylyl sulfate(2-) + FADH2  (cytosol)
   Genes: Acinetobacter_baumannii_AC30__.RAST.CDS.871 and Acinetobacter_baumannii_AC30__.RAST.CDS.872

3. sulfite reductase (NADPH2), EC 1.8.1.2
   5 H+ + 3 NADPH + Sulfite => 3 H2O + Hydrogen sulfide + 3 NADP+  (cytosol)
   Genes: 1224747.3.2224_14.peg

4. Sulfate adenyltransferase, EC 2.7.7.4
   ATP + GTP + H2O + sulfate => 5-adenylyl sulfate(2-) + GDP + phosphate + Diphosphate  (cytosol)
   Genes: Acinetobacter_baumannii_AC30__.RAST.CDS.3486 and Acinetobacter_baumannii_AC30__.RAST.CDS.3485

5. Taurine dioxygenase, EC 1.14.11.17
   2-Oxoglutarate + O2 + Taurine => Aminoacetaldehyde + CO2 + H+ + Sulfite + Succinate  (cytosol)
   Genes: Acinetobacter_baumannii_AC30__.RAST.CDS.3191

6. FMN-dependent monooxygenase taurine
   Reduced FMN + O2 + Taurine => Aminoacetaldehyde + FMN + H2O + H+ + Sulfite  (cytosol)
   Genes: Acinetobacter_baumannii_AC30__.RAST.CDS.1034

7. AMP,sulfite:thioredoxin-disulfide oxidoreductase(adenosine-5-phosphosulfate-forming), EC 1.8.4.10
   H2O + Phosphoadenosine phosphosulfate + Reduced thioredoxin => AMP + 2 H+ + phosphate + Sulfite + Oxidized thioredoxin  (cytosol)
   Genes: Acinetobacter_baumannii_AC30__.RAST.CDS.3163 and (Acinetobacter_baumannii_AC30__.RAST.CDS.3163 or Acinetobacter_baumannii_AC30__.RAST.CDS.1412)

8. Thioredoxin reductase (EC 1.8.1.9)
   H+ + NADPH + Oxidized thioredoxin <=> NADP+ + Reduced thioredoxin  (cytosol)
   Genes: Acinetobacter_baumannii_AC30__.RAST.CDS.3588

Subsystem: Sulfur metabolism